Pathway: Sulfur cycle - Mycobacterium tuberculosis CCDC5079
KEGG pathway mte01320
Organism: Mycobacterium tuberculosis CCDC5079 (Prokaryotes > Bacteria > Actinomycetota > Mycobacterium)
The steps and any description are KEGG's general ones. This genome's genes are matched to them by orthology.
Class: Pathway map

Assimilatory sulfate reduction, sulfate => H2S (module M00176, complete in this genome)
Step 1: Sulfate => Adenylyl sulfate. ATP + Sulfate <=> Diphosphate + Adenylyl sulfate (R00529, EC 2.7.7.4). Catalysed by bifunctional enzyme CysN/CysC: CCDC5079_1189; sulfate adenylyltransferase subunit 2: CCDC5079_1188.
Step 2: Adenylyl sulfate => 3'-Phosphoadenylyl sulfate. ATP + Adenylyl sulfate <=> ADP + 3'-Phosphoadenylyl sulfate (R00509, EC 2.7.1.25). Catalysed by bifunctional enzyme CysN/CysC: CCDC5079_1189.
Step 3: 3'-Phosphoadenylyl sulfate => Sulfite. Thioredoxin + 3'-Phosphoadenylyl sulfate <=> Thioredoxin disulfide + Sulfite + Adenosine 3',5'-bisphosphate (R02021, EC 1.8.4.8). Catalysed by phosphoadenosine phosphosulfate reductase: CCDC5079_2212.
Step 4: Sulfite => Hydrogen sulfide. Hydrogen sulfide + 6 Oxidized ferredoxin + 3 H2O <=> Sulfite + 6 Reduced ferredoxin + 6 H+ (R00859, EC 1.8.7.1). Catalysed by sulfite reductase (ferredoxin): CCDC5079_2211.

Further reactions
* Hydrogen sulfide => L-Cysteine. O-Acetyl-L-serine + Hydrogen sulfide <=> L-Cysteine + Acetate (R00897, EC 2.5.1.47). Catalysed by cysteine synthase: CCDC5079_2159, CCDC5079_3415.

Modules complete in this genome
* Cysteine biosynthesis, serine => cysteine (M00021)
* Assimilatory sulfate reduction, sulfate => H2S (M00176)
